pyruvate fermentation to ethanol II in an organism or community that the file does not name
Subsystem of SRR22360821_bin.11 (ParkinsonLab/Chicken_microbiome), a genome-scale metabolic model of an organism or community that the file does not name. It holds 17 reactions and 3 genes.

reaction | equation | compartment | EC | gene rule | PMID
rxn00543_c0: Ethanol:NAD+ oxidoreductase | NAD + Ethanol ⇌ H+ + Acetaldehyde + NADH | cytosol | 1.1.1.1 | k141_22566_226_1368 | -
rxn00763_c0: Glycerol:NAD+ oxidoreductase | NAD + Glycerol ⇌ H+ + NADH + D-Glyceraldehyde | cytosol | 1.1.1.1 | k141_22566_226_1368 or k141_59455_842_1732 | -
rxn01530_c0: Retinol:NAD+ oxidoreductase | NAD + Retinol ⇌ H+ + NADH + Retinal | cytosol | 1.1.1.1 | k141_22566_226_1368 | -
rxn01710_c0: Propane-1,3-diol:NAD+ 1-oxidoreductase | H+ + NADH + Propanal ⇌ NAD + Optal | cytosol | 1.1.1.202 | k141_22566_220_1368 | -
rxn01902_c0: Phenylethylalcohol:NAD+ oxidoreductase | NAD + 2-phenylethanol ⇌ H+ + NADH + alpha-Tolualdehyde | cytosol | 1.1.1.1 | k141_22566_226_1368 | -
rxn02996_c0: 4-Hydroxyphenylethanol:NAD+ oxidoreductase | NAD + Tyrosol ⇌ H+ + NADH + 4-Hydroxyphenylacetaldehyde | cytosol | 1.1.1.1 | k141_22566_226_1368 | -
rxn03282_c0: rxn03282 | NAD + 5beta-Cholestane-3alpha,7alpha,26-triol ⇌ H+ + NADH + 3alpha,7alpha-Dihydroxy-5beta-cholestan-26-al | cytosol | 1.1.1.1 | k141_22566_226_1368 | -
rxn03333_c0: 3,4-Dihydroxyphenylethyleneglycol:NAD+ oxidoreductase | NAD + 3,4-Dihydroxyphenylethyleneglycol ⇌ H+ + NADH + 3,4-Dihydroxymandelaldehyde | cytosol | 1.1.1.1 | k141_22566_226_1368 | -
rxn03955_c0: 3-Methylbutanol:NAD(P) oxidoreductase | NAD + Isoamyl alcohol ⇌ H+ + NADH + 3-Methylbutanal | cytosol | 1.1.1.1 | k141_22566_226_1368 | -
rxn04726_c0: 1-hydroxymethylnaphthalene:NAD+ oxidoreductase | NAD + 1-Naphthalenemethanol ⇌ H+ + NADH + 1-Naphthaldehyde | cytosol | 1.1.1.1 | k141_22566_226_1368 | -
rxn04736_c0: (2-naphthyl)methanol:NAD+ oxidoreductase | NAD + (2-Naphthyl)methanol ⇌ H+ + NADH + 2-Naphthaldehyde | cytosol | 1.1.1.1 | k141_22566_226_1368 | -
rxn04908_c0: Trichloroethanol:NAD+ oxidoreductase | H+ + NADH + Chloral hydrate → H2O + NAD + Trichloroethanol | cytosol | 1.1.1.1 | k141_22566_226_1368 | -
rxn11809_c0: alcophosphamide:NAD+ oxidoreductase | H+ + NADH + Aldophosphamide ⇌ NAD + Alcophosphamide | cytosol | 1.1.1.1 | k141_22566_226_1368 | -
rxn11834_c0: 2-phenyl-1,3-propanediol monocarbamate:NAD+ oxidoreductase | NAD + 2-Phenyl-1,3-propanediol monocarbamate ⇌ H+ + NADH + 3-Carbamoyl-2-phenylpropionaldehyde | cytosol | 1.1.1.1 | k141_22566_226_1368 | -
rxn11838_c0: 4-hydroxy-5-phenyltetrahydro-1,3-oxazin-2-one:NAD+ oxidoreductase | NAD + 4-Hydroxy-5-phenyltetrahydro-1,3-oxazin-2-one ⇌ H+ + NADH + 5-Phenyl-1,3-oxazinane-2,4-dione | cytosol | 1.1.1.1 | k141_22566_226_1368 | -
rxn14054_c0: trans-3-Chloro-2-propene-1-ol:NAD+ oxidoreductase | NAD + trans-3-Chloro-2-propene-1-ol ⇌ H+ + NADH + 3-Chloroallyl aldehyde | cytosol | 1.1.1.1 | k141_22566_226_1368 | -
rxn14089_c0: cis-3-Chloro-2-propene-1-ol:NAD+ oxidoreductase | NAD + cis-3-Chloro-2-propene-1-ol ⇌ H+ + NADH + cis-3-Chloroallyl aldehyde | cytosol | 1.1.1.1 | k141_22566_226_1368 | -